ppGpp biosynthesis in Nostoc punctiforme
Subsystem of Nostoc-punctiforme (paromita98/RECONSTRUCTION-OF-GENOME-SCALE-METABOLIC-MODEL), a genome-scale metabolic model of Nostoc punctiforme. It holds 16 reactions and 1 gene.

1. ATP:2'-deoxy-5-hydroxymethylcytidine-5'-diphosphate phosphotransferase, EC 2.7.4.6
   ATP + 2'-Deoxy-5-hydroxymethylcytidine-5'-diphosphate <=> ADP + 2'-Deoxy-5-hydroxymethylcytidine-5'-triphosphate  (cytosol)

2. ATP:UDP phosphotransferase, EC 2.7.4.6
   ATP + UDP <=> ADP + UTP  (cytosol)

3. ATP:GDP phosphotransferase, EC 2.7.4.6
   ATP + GDP <=> ADP + GTP  (cytosol)

4. ATP:nucleoside-diphosphate phosphotransferase, EC 2.7.4.6
   ATP + NDP <=> ADP + NTP  (cytosol)

5. ATP:GTP 3'-diphosphotransferase, EC 2.7.6.5
   ATP + GTP => 2 H+ + AMP + Guanosine 5'-triphosphate,3'-diphosphate  (cytosol)
   Genes: NC_010628_1_6905408_6907681

6. Guanosine 3'-diphosphate 5'-triphosphate 5'-phosphohydrolase, EC 3.6.1.11
   H2O + Guanosine 5'-triphosphate,3'-diphosphate => Phosphate + H+ + Guanosine 3',5'-bis(diphosphate)  (cytosol)

7. guanosine-3',5'-bis(diphosphate) 3'-diphosphohydrolase, EC 3.1.7.2
   H2O + Guanosine 3',5'-bis(diphosphate) => PPi + GDP  (cytosol)
   Genes: NC_010628_1_6905408_6907681

8. ATP:CDP phosphotransferase, EC 2.7.4.6
   ATP + CDP <=> ADP + CTP  (cytosol)

9. ATP:IDP phosphotransferase, EC 2.7.4.6
   ATP + IDP <=> ADP + ITP  (cytosol)

10. ATP:dADP phosphotransferase, EC 2.7.4.6
   ATP + dADP <=> ADP + dATP  (cytosol)

11. ATP:dGDP phosphotransferase, EC 2.7.4.6
   ATP + dGDP <=> ADP + dGTP  (cytosol)

12. ATP:dTDP phosphotransferase, EC 2.7.4.6
   ATP + dTDP <=> ADP + TTP  (cytosol)

13. ATP:dCDP phosphotransferase, EC 2.7.4.6
   ATP + dCDP <=> ADP + dCTP  (cytosol)

14. ATP:dUDP phosphotransferase, EC 2.7.4.6
   ATP + dUDP <=> ADP + dUTP  (cytosol)

15. ATP:dIDP phosphotransferase, EC 2.7.4.6
   ATP + dIDP <=> ADP + dITP  (cytosol)

16. GDP diphosphokinase, EC 2.7.6.5
   ATP + GDP => 2 H+ + AMP + Guanosine 3',5'-bis(diphosphate)  (cytosol)
   Genes: NC_010628_1_6905408_6907681